ecModel_batch (SysBioChalmers/EnzymeConstrained_humanModels): Isolated (part 1 of 2)
Organism: Homo sapiens
383 reactions and 374 genes.

- cocaine [cytosol] + H2O [cytosol] + 1.1958e-07 prot_O00748 [extracellular] → benzoate [cytosol] + ecgonine-methyl ester [cytosol] + H+ [cytosol]. (No1), encoded by CES2.
- cocaine [endoplasmic reticulum] + H2O [endoplasmic reticulum] + 1.1958e-07 prot_O00748 [extracellular] → benzoate [endoplasmic reticulum] + ecgonine-methyl ester [endoplasmic reticulum] + H+ [endoplasmic reticulum]. (No1), encoded by CES2.
- hippurate + SAM → pmet_HMR_9474 in the cytosol. (arm), encoded by COMT or LRRC51.
- 0.00028058 prot_P21964 [extracellular] + pmet_HMR_9474 [cytosol] → H+ [cytosol] + O-methylhippurate [cytosol] + SAH [cytosol]. (No1), encoded by COMT.
- 0.00028058 prot_Q8WZ04 [extracellular] + pmet_HMR_9474 [cytosol] → H+ [cytosol] + O-methylhippurate [cytosol] + SAH [cytosol]. (No2), encoded by LRRC51.
- gamma-glutamyl-beta-cyanoalanine + H2O → pmet_HMR_9571 in the extracellular. (arm), encoded by GGT5 or GGT1 or GGT7.
- 2.4155e-07 prot_P36269 + pmet_HMR_9571 → glutamate + H+ + L-3-cyanoalanine in the extracellular. (No1), encoded by GGT5.
- glutamate + 2 H+ + L-3-cyanoalanine → pmet_HMR_9572 in the extracellular. (arm), encoded by GGT5 or GGT1 or GGT7.
- 2.4155e-07 prot_P36269 + pmet_HMR_9572 → CO2 + gamma-glutamyl-3-aminopropiononitrile + H2O in the extracellular. (No1), encoded by GGT5.
- 2.4155e-07 prot_P19440 + pmet_HMR_9572 → CO2 + gamma-glutamyl-3-aminopropiononitrile + H2O in the extracellular. (No2), encoded by GGT1.
- 2.4155e-07 prot_Q9UJ14 + pmet_HMR_9572 → CO2 + gamma-glutamyl-3-aminopropiononitrile + H2O in the extracellular. (No3), encoded by GGT7.
- 2.4155e-07 prot_P19440 + pmet_HMR_9571 → glutamate + H+ + L-3-cyanoalanine in the extracellular. (No2), encoded by GGT1.
- 2.4155e-07 prot_Q9UJ14 + pmet_HMR_9571 → glutamate + H+ + L-3-cyanoalanine in the extracellular. (No3), encoded by GGT7.
- [phosphorylase A] + 4 H2O → 2 [phosphorylase B] + 4 H+ + 4 Pi in the cytosol. HMR_9489 (EC 3.1.3.17), no gene assigned.
- 2 [phosphorylase B] + 4 ATP → pmet_HMR_9488 in the cytosol. (arm), encoded by PHKA2 or CALM2 or PHKG2 or CALM3 or CALM1.
- pmet_HMR_9488 [cytosol] + 1.1455e-05 prot_P46019 [extracellular] → [phosphorylase A] [cytosol] + 4 ADP [cytosol]. (No1), encoded by PHKA2.
- pmet_HMR_9488 [cytosol] + 1.1455e-05 prot_P0DP24 [extracellular] → [phosphorylase A] [cytosol] + 4 ADP [cytosol]. (No2), encoded by CALM2.
- pmet_HMR_9488 [cytosol] + 1.1455e-05 prot_P15735 [extracellular] → [phosphorylase A] [cytosol] + 4 ADP [cytosol]. (No3), encoded by PHKG2.
- pmet_HMR_9488 [cytosol] + 1.1455e-05 prot_P0DP25 [extracellular] → [phosphorylase A] [cytosol] + 4 ADP [cytosol]. (No4), encoded by CALM3.
- pmet_HMR_9488 [cytosol] + 1.1455e-05 prot_P0DP23 [extracellular] → [phosphorylase A] [cytosol] + 4 ADP [cytosol]. (No5), encoded by CALM1.
- [myosin light chain]-phosphate + H2O → m00190c + H+ + Pi in the cytosol. HMR_9494 (EC 3.1.3.53), no gene assigned.
- m00190c + ATP → pmet_HMR_9493 in the cytosol. (arm), encoded by MYLK or OBSL1.
- pmet_HMR_9493 [cytosol] + 5.3729e-05 prot_Q15746 [extracellular] → [myosin light chain]-phosphate [cytosol] + ADP [cytosol]. (No1), encoded by MYLK.
- pmet_HMR_9493 [cytosol] + 5.3729e-05 prot_O75147 [extracellular] → [myosin light chain]-phosphate [cytosol] + ADP [cytosol]. (No2), encoded by OBSL1.
- [pyruvate dehydrogenase (acetyl transferring)]-phosphate + H2O → pmet_HMR_9516 in the cytosol. (arm), encoded by PDP1 or PDP2.
- pmet_HMR_9516 [cytosol] + 4.8309e-05 prot_Q9P0J1 [extracellular] → [pyruvate dehydrogenase (acetyl transferring)] [cytosol] + Pi [cytosol]. (No1), encoded by PDP1.
- [pyruvate dehydrogenase (acetyl transferring)] + ATP → pmet_HMR_9517 in the cytosol. (arm), encoded by PDK2 or PDK3 or PDK1.
- pmet_HMR_9517 [cytosol] + 8.8183e-05 prot_Q15119 [extracellular] → [pyruvate dehydrogenase (acetyl transferring)]-phosphate [cytosol] + ADP [cytosol] + H+ [cytosol]. (No1), encoded by PDK2.
- pmet_HMR_9517 [cytosol] + 8.8183e-05 prot_Q15120 [extracellular] → [pyruvate dehydrogenase (acetyl transferring)]-phosphate [cytosol] + ADP [cytosol] + H+ [cytosol]. (No2), encoded by PDK3.
- pmet_HMR_9517 [cytosol] + 8.8183e-05 prot_Q15118 [extracellular] → [pyruvate dehydrogenase (acetyl transferring)]-phosphate [cytosol] + ADP [cytosol] + H+ [cytosol]. (No3), encoded by PDK1.
- pmet_HMR_9516 [cytosol] + 4.8309e-05 prot_Q9P2J9 [extracellular] → [pyruvate dehydrogenase (acetyl transferring)] [cytosol] + Pi [cytosol]. (No2), encoded by PDP2.
- GTP [cytosol] + L-hydroxylysine [cytosol] + 0.00019984 prot_A2RU49 [extracellular] → GDP [cytosol] + 5-Phosphonooxy-L-lysine [cytosol]. (No1), encoded by HYKK.
- H2O [cytosol] + 5-Phosphonooxy-L-lysine [cytosol] + 0.0086806 prot_Q8IUZ5 [extracellular] → 2-aminoadipate 6-semialdehyde [cytosol] + H+ [cytosol] + NH3 [cytosol] + Pi [cytosol]. (No1), encoded by PHYKPL.
- GDP [cytosol] + 5-Phosphonooxy-L-lysine [cytosol] + 2.5253e-06 prot_A2RU49 [extracellular] → GTP [cytosol] + L-hydroxylysine [cytosol]. (reversible) (No1), encoded by HYKK.
- [protein] + ATP → pmet_HMR_9577 in the cytosol. (arm), encoded by (TGFBR1 and TGFBR2) or (IKBKB and CHUK) or (CSNK2A2 and CSNK2A1) or (CDK8 and CDK19) or (RAF1 and BRAF) or CAMKK1 or PRKAR2B or MAP3K14 or MAP3K9 or CDKL3 or MARK4 or CDK11A or DYRK4 or MAP4K3 or MAP4K5 or CLK1 or PRKCH or VRK2 or MAP2K3 or TRIO or MAPK9 or EIF2AK2 or CDK14 or RIOK2 or CDK17 or WNK1 or HIPK2 or PKN2 or MAP2K4 or SLK or PRKCQ or CDK13 or PRKCZ or ROCK1 or MAPK6 or CSNK2A2 or CAMK2A or MAP4K4 or PRKACA or RPS6KA6 or SPEG or MARK2 or STK10 or MAP3K13 or NUAK1 or MARK3 or MAP2K7 or ARAF or MKNK1 or MOK or STK17B or ULK2 or MAP3K4 or MAST2 or EIF2AK1 or NLK or AURKA or MAPKAPK5 or IRAK3 or MAP3K20 or MAP3K1 or SRPK1 or CDC7 or MAST3 or MKNK2 or MAPK1 or CDKL1 or VRK1 or RPS6KA5 or STK4 or CSNK2A1 or RIOK3 or PIM2 or CDK16 or STK24 or MAPK3 or SGK3 or RIPK2 or STK3 or DMPK or VRK3 or DYRK1B or AKT2 or PRKD2 or MAST1 or CDK6 or PRKAG2 or LIMK1 or TESK1 or MAPK8 or BMPR1A or MAP3K8 or RPS6KB1 or PRKAR1A or HIPK3 or CAMKK2 or MAPK14 or STK38 or CILK1 or PRP4K or TTK or CERT1 or CLK4 or CSNK1A1 or PRKAR2A or NEK11 or MAPKAPK3 or ACVR2B or NEK4 or ACVR1 or STK16 or PASK or STK25 or PRKD3 or AAK1 or MARK1 or AKT3 or CDK18 or NEK2 or RPS6KA1 or STK11 or SGK1 or NEK6 or NEK9 or MASTL or ACVR2A or CIT or PKN1 or CDK2 or RIOK1 or GTF2F1 or STK35 or WNK4 or MAP2K2 or DYRK2 or PKMYT1 or EIF2AK4 or PRKCSH or STK33 or PAK4 or MAP3K10 or LATS1 or PRKAB2 or PRKAA1 or DSTYK or DCLK1 or CSNK1G2 or CDK7 or IRAK2 or CAMK1 or ROCK2 or STK26 or TAOK3 or SRPK2 or MAP3K7 or CDK4 or ACVR1B or NEK3 or RPS6KC1 or CDK9 or PIM1 or RIPK1 or NEK1 or MAP2K5 or CDK15 or BMP2K or MAP3K12 or TSSK4 or ULK3 or PDPK1 or MINK1 or CSNK1D or AKT1 or PLK4 or MAP3K6 or PRKACB or DYRK3 or MAP3K21 or CDC42BPA or CAMK2D or PLK2 or TLK2 or CASK or TAF1 or CAMK2G or PAK1 or ATM or CHEK1 or TAOK2 or LATS2 or CSNK1G3 or NEK7 or UHMK1 or CAMK4 or STK32B or PRKCA or LRRK1 or TNIK or CDK20 or MAPK13 or BUB1B or SMG1 or DYRK1A or PINK1 or PSKH1 or PKN3 or BRSK1 or TAOK1 or SIK3 or NEK8 or RPS6KA4 or MAPKAPK2 or HIPK1 or STK36 or NUAK2 or PRKCI or SNRK or PRKCD or STK17A or CDK5 or FASTK or MELK or STK32C or ILK or WEE1 or MAPK7 or PLK1 or CDK12 or DAPK3 or ULK4 or MAP4K2 or PBK or MLKL or MAP2K1 or CSNK1G1 or BUB1 or MAP3K2 or SIK2 or CDK1 or DCLK2 or PRKCE or CDC42BPG or EIF2AK3 or TP53RK or OXSR1 or MAP3K11 or PLK3 or ATR or RPS6KB2 or CLK2 or ULK1 or RPS6KA3 or ERN1 or GAK or AURKB or CLK3 or PAK2 or LIMK2 or CAMK1D or RIPK4 or TBK1 or CHEK2 or PRKX or IRAK1 or PRKD1 or CDK10 or MAPK11 or BCR or MAPK12 or PRKAR1B or PIK3R4 or DAPK1 or MAP3K5 or IRAK4 or PIM3 or TLK1 or STK39 or CDC42BPB or MAP3K3 or BMPR2 or WHR1 or CSNK2B or STK38L or CSNK1E or CDK11B or CDK3 or PRKDC or IKBKE.
- pmet_HMR_9577 [cytosol] + 2.8058e-05 prot_P36897 [extracellular] + 2.8058e-05 prot_P37173 [extracellular] → ADP [cytosol] + phosphoprotein [cytosol]. (No1), encoded by TGFBR1 and TGFBR2.
- H2O + phosphoprotein → pmet_HMR_9578 in the cytosol. (arm), encoded by (PPP3CA and PPP3R1) or (PPP2R1A and PPP2CA) or (PPP2CB and PPP2R1A and PPP2R2A) or PPP5C or PHLPP2 or CTDP1 or PPP2R3A or DUSP12 or PHLPP1 or SSH1 or PPM1F or CDKN3 or PPM1A or PPP3CB or DUSP3 or PTPMT1 or DUSP16 or EPM2A or DUSP22 or PPM1G or PPP6C or PPP1R3C or DUSP1 or DUSP4 or PPP3CC or RPAP2 or STYXL1 or ILKAP or PPP2R1B or PPM1B or DUSP5 or DUSP6 or SSH2 or DUSP10 or DUSP11 or CTDSP1 or CTDSPL or DUSP15 or PPP4C or PPP2R2B or DUSP2 or DUSP23 or SSU72 or DUSP19 or PPM1K or DUSP7 or PPM1M or UBLCP1 or DUSP18 or ENSG00000167393 or PPM1D or PPP1CA or SSH3 or CTDSP2 or PPP1R2 or PPP1CC or DUSP28 or PPP1CB or PGAM5 or DUSP14.
- pmet_HMR_9578 [cytosol] + 1.634e-06 prot_P63098 [extracellular] + 1.634e-06 prot_Q08209 [extracellular] → [protein] [cytosol] + H+ [cytosol] + Pi [cytosol]. (No1), encoded by PPP3CA and PPP3R1.
- pmet_HMR_9578 [cytosol] + 1.634e-06 prot_P30153 [extracellular] + 1.634e-06 prot_P67775 [extracellular] → [protein] [cytosol] + H+ [cytosol] + Pi [cytosol]. (No2), encoded by PPP2R1A and PPP2CA.
- pmet_HMR_9578 [cytosol] + 1.634e-06 prot_P30153 [extracellular] + 1.634e-06 prot_P62714 [extracellular] + 1.634e-06 prot_P63151 [extracellular] → [protein] [cytosol] + H+ [cytosol] + Pi [cytosol]. (No3), encoded by PPP2CB and PPP2R1A and PPP2R2A.
- pmet_HMR_9578 [cytosol] + 1.634e-06 prot_P53041 [extracellular] → [protein] [cytosol] + H+ [cytosol] + Pi [cytosol]. (No4), encoded by PPP5C.
- pmet_HMR_9578 [cytosol] + 1.634e-06 prot_Q6ZVD8 [extracellular] → [protein] [cytosol] + H+ [cytosol] + Pi [cytosol]. (No5), encoded by PHLPP2.
- pmet_HMR_9578 [cytosol] + 1.634e-06 prot_Q9Y5B0 [extracellular] → [protein] [cytosol] + H+ [cytosol] + Pi [cytosol]. (No6), encoded by CTDP1.
- pmet_HMR_9578 [cytosol] + 2.8607e-07 prot_Q06190 [extracellular] → [protein] [cytosol] + H+ [cytosol] + Pi [cytosol]. (No7), encoded by PPP2R3A.
- 1.0767e-06 prot_Q9UNI6 [extracellular] + pmet_HMR_9578 [cytosol] → [protein] [cytosol] + H+ [cytosol] + Pi [cytosol]. (No8), encoded by DUSP12.
- pmet_HMR_9578 [cytosol] + 1.634e-06 prot_O60346 [extracellular] → [protein] [cytosol] + H+ [cytosol] + Pi [cytosol]. (No9), encoded by PHLPP1.
- 1.0767e-06 prot_Q8WYL5 [extracellular] + pmet_HMR_9578 [cytosol] → [protein] [cytosol] + H+ [cytosol] + Pi [cytosol]. (No10), encoded by SSH1.
- pmet_HMR_9578 [cytosol] + 1.634e-06 prot_P49593 [extracellular] → [protein] [cytosol] + H+ [cytosol] + Pi [cytosol]. (No11), encoded by PPM1F.
- 1.0767e-06 prot_Q16667 [extracellular] + pmet_HMR_9578 [cytosol] → [protein] [cytosol] + H+ [cytosol] + Pi [cytosol]. (No12), encoded by CDKN3.
- pmet_HMR_9578 [cytosol] + 1.634e-06 prot_P35813 [extracellular] → [protein] [cytosol] + H+ [cytosol] + Pi [cytosol]. (No13), encoded by PPM1A.
- pmet_HMR_9578 [cytosol] + 1.634e-06 prot_P16298 [extracellular] → [protein] [cytosol] + H+ [cytosol] + Pi [cytosol]. (No14), encoded by PPP3CB.
- 1.0767e-06 prot_P51452 [extracellular] + pmet_HMR_9578 [cytosol] → [protein] [cytosol] + H+ [cytosol] + Pi [cytosol]. (No15), encoded by DUSP3.
- 1.0767e-06 prot_Q8WUK0 [extracellular] + pmet_HMR_9578 [cytosol] → [protein] [cytosol] + H+ [cytosol] + Pi [cytosol]. (No16), encoded by PTPMT1.
- 1.0767e-06 prot_Q9BY84 [extracellular] + pmet_HMR_9578 [cytosol] → [protein] [cytosol] + H+ [cytosol] + Pi [cytosol]. (No17), encoded by DUSP16.
- 2.8607e-07 prot_O95278 [extracellular] + pmet_HMR_9578 [cytosol] → [protein] [cytosol] + H+ [cytosol] + Pi [cytosol]. (No18), encoded by EPM2A.
- 1.0767e-06 prot_Q9NRW4 [extracellular] + pmet_HMR_9578 [cytosol] → [protein] [cytosol] + H+ [cytosol] + Pi [cytosol]. (No19), encoded by DUSP22.
- pmet_HMR_9578 [cytosol] + 1.634e-06 prot_O15355 [extracellular] → [protein] [cytosol] + H+ [cytosol] + Pi [cytosol]. (No20), encoded by PPM1G.
- pmet_HMR_9578 [cytosol] + 1.634e-06 prot_O00743 [extracellular] → [protein] [cytosol] + H+ [cytosol] + Pi [cytosol]. (No21), encoded by PPP6C.
- 2.8607e-07 prot_Q9UQK1 [extracellular] + pmet_HMR_9578 [cytosol] → [protein] [cytosol] + H+ [cytosol] + Pi [cytosol]. (No22), encoded by PPP1R3C.
- 1.0767e-06 prot_P28562 [extracellular] + pmet_HMR_9578 [cytosol] → [protein] [cytosol] + H+ [cytosol] + Pi [cytosol]. (No23), encoded by DUSP1.
- 1.0767e-06 prot_Q13115 [extracellular] + pmet_HMR_9578 [cytosol] → [protein] [cytosol] + H+ [cytosol] + Pi [cytosol]. (No24), encoded by DUSP4.
- pmet_HMR_9578 [cytosol] + 1.634e-06 prot_P48454 [extracellular] → [protein] [cytosol] + H+ [cytosol] + Pi [cytosol]. (No25), encoded by PPP3CC.
- pmet_HMR_9578 [cytosol] + 1.634e-06 prot_Q8IXW5 [extracellular] → [protein] [cytosol] + H+ [cytosol] + Pi [cytosol]. (No26), encoded by RPAP2.
- 2.8607e-07 prot_Q9Y6J8 [extracellular] + pmet_HMR_9578 [cytosol] → [protein] [cytosol] + H+ [cytosol] + Pi [cytosol]. (No27), encoded by STYXL1.
- pmet_HMR_9578 [cytosol] + 1.634e-06 prot_Q9H0C8 [extracellular] → [protein] [cytosol] + H+ [cytosol] + Pi [cytosol]. (No28), encoded by ILKAP.
- pmet_HMR_9578 [cytosol] + 2.8607e-07 prot_P30154 [extracellular] → [protein] [cytosol] + H+ [cytosol] + Pi [cytosol]. (No29), encoded by PPP2R1B.
- pmet_HMR_9578 [cytosol] + 1.634e-06 prot_O75688 [extracellular] → [protein] [cytosol] + H+ [cytosol] + Pi [cytosol]. (No30), encoded by PPM1B.
- 1.0767e-06 prot_Q16690 [extracellular] + pmet_HMR_9578 [cytosol] → [protein] [cytosol] + H+ [cytosol] + Pi [cytosol]. (No31), encoded by DUSP5.
- 1.0767e-06 prot_Q16828 [extracellular] + pmet_HMR_9578 [cytosol] → [protein] [cytosol] + H+ [cytosol] + Pi [cytosol]. (No32), encoded by DUSP6.
- 1.0767e-06 prot_Q76I76 [extracellular] + pmet_HMR_9578 [cytosol] → [protein] [cytosol] + H+ [cytosol] + Pi [cytosol]. (No33), encoded by SSH2.
- 1.0767e-06 prot_Q9Y6W6 [extracellular] + pmet_HMR_9578 [cytosol] → [protein] [cytosol] + H+ [cytosol] + Pi [cytosol]. (No34), encoded by DUSP10.
- 2.8607e-07 prot_O75319 [extracellular] + pmet_HMR_9578 [cytosol] → [protein] [cytosol] + H+ [cytosol] + Pi [cytosol]. (No35), encoded by DUSP11.
- pmet_HMR_9578 [cytosol] + 1.634e-06 prot_Q9GZU7 [extracellular] → [protein] [cytosol] + H+ [cytosol] + Pi [cytosol]. (No36), encoded by CTDSP1.
- pmet_HMR_9578 [cytosol] + 1.634e-06 prot_O15194 [extracellular] → [protein] [cytosol] + H+ [cytosol] + Pi [cytosol]. (No37), encoded by CTDSPL.
- 1.0767e-06 prot_Q9H1R2 [extracellular] + pmet_HMR_9578 [cytosol] → [protein] [cytosol] + H+ [cytosol] + Pi [cytosol]. (No38), encoded by DUSP15.
- pmet_HMR_9578 [cytosol] + 1.634e-06 prot_P60510 [extracellular] → [protein] [cytosol] + H+ [cytosol] + Pi [cytosol]. (No39), encoded by PPP4C.
- pmet_HMR_9578 [cytosol] + 2.8607e-07 prot_Q00005 [extracellular] → [protein] [cytosol] + H+ [cytosol] + Pi [cytosol]. (No40), encoded by PPP2R2B.
- 1.0767e-06 prot_Q05923 [extracellular] + pmet_HMR_9578 [cytosol] → [protein] [cytosol] + H+ [cytosol] + Pi [cytosol]. (No41), encoded by DUSP2.
- 1.0767e-06 prot_Q9BVJ7 [extracellular] + pmet_HMR_9578 [cytosol] → [protein] [cytosol] + H+ [cytosol] + Pi [cytosol]. (No42), encoded by DUSP23.
- pmet_HMR_9578 [cytosol] + 1.634e-06 prot_Q9NP77 [extracellular] → [protein] [cytosol] + H+ [cytosol] + Pi [cytosol]. (No43), encoded by SSU72.
- 1.0767e-06 prot_Q8WTR2 [extracellular] + pmet_HMR_9578 [cytosol] → [protein] [cytosol] + H+ [cytosol] + Pi [cytosol]. (No44), encoded by DUSP19.
- pmet_HMR_9578 [cytosol] + 1.634e-06 prot_Q8N3J5 [extracellular] → [protein] [cytosol] + H+ [cytosol] + Pi [cytosol]. (No45), encoded by PPM1K.
- 1.0767e-06 prot_Q16829 [extracellular] + pmet_HMR_9578 [cytosol] → [protein] [cytosol] + H+ [cytosol] + Pi [cytosol]. (No46), encoded by DUSP7.
- pmet_HMR_9578 [cytosol] + 1.634e-06 prot_Q96MI6 [extracellular] → [protein] [cytosol] + H+ [cytosol] + Pi [cytosol]. (No47), encoded by PPM1M.
- pmet_HMR_9578 [cytosol] + 1.634e-06 prot_Q8WVY7 [extracellular] → [protein] [cytosol] + H+ [cytosol] + Pi [cytosol]. (No48), encoded by UBLCP1.
- 1.0767e-06 prot_Q8NEJ0 [extracellular] + pmet_HMR_9578 [cytosol] → [protein] [cytosol] + H+ [cytosol] + Pi [cytosol]. (No49), encoded by DUSP18.
- pmet_HMR_9578 [cytosol] + 2.8607e-07 prot_Q9Y5P8 [extracellular] → [protein] [cytosol] + H+ [cytosol] + Pi [cytosol]. (No50), encoded by ENSG00000167393.
- pmet_HMR_9577 [cytosol] + 2.8058e-05 prot_O14920 [extracellular] + 2.8058e-05 prot_O15111 [extracellular] → ADP [cytosol] + phosphoprotein [cytosol]. (No2), encoded by IKBKB and CHUK.
- pmet_HMR_9577 [cytosol] + 1.7361 prot_P19784 [extracellular] + 1.7361 prot_P68400 [extracellular] → ADP [cytosol] + phosphoprotein [cytosol]. (No3), encoded by CSNK2A2 and CSNK2A1.
- pmet_HMR_9577 [cytosol] + 0.00099206 prot_P49336 [extracellular] + 0.00099206 prot_Q9BWU1 [extracellular] → ADP [cytosol] + phosphoprotein [cytosol]. (No4), encoded by CDK8 and CDK19.
- pmet_HMR_9577 [cytosol] + 1.7361 prot_P04049 [extracellular] + 1.7361 prot_P15056 [extracellular] → ADP [cytosol] + phosphoprotein [cytosol]. (No5), encoded by RAF1 and BRAF.
- pmet_HMR_9577 [cytosol] + 2.8058e-05 prot_Q8N5S9 [extracellular] → ADP [cytosol] + phosphoprotein [cytosol]. (No6), encoded by CAMKK1.
- pmet_HMR_9577 [cytosol] + 2.1368e-06 prot_P31323 [extracellular] → ADP [cytosol] + phosphoprotein [cytosol]. (No7), encoded by PRKAR2B.
- pmet_HMR_9577 [cytosol] + 0.0010684 prot_Q99558 [extracellular] → ADP [cytosol] + phosphoprotein [cytosol]. (No8), encoded by MAP3K14.
- pmet_HMR_9577 [cytosol] + 0.0010684 prot_P80192 [extracellular] → ADP [cytosol] + phosphoprotein [cytosol]. (No9), encoded by MAP3K9.
- pmet_HMR_9577 [cytosol] + 0.00099206 prot_Q8IVW4 [extracellular] → ADP [cytosol] + phosphoprotein [cytosol]. (No10), encoded by CDKL3.
- pmet_HMR_9577 [cytosol] + 1.7361 prot_Q96L34 [extracellular] → ADP [cytosol] + phosphoprotein [cytosol]. (No11), encoded by MARK4.
- pmet_HMR_9577 [cytosol] + 0.00099206 prot_Q9UQ88 [extracellular] → ADP [cytosol] + phosphoprotein [cytosol]. (No12), encoded by CDK11A.
- 5.291e-05 prot_Q9NR20 [extracellular] + pmet_HMR_9577 [cytosol] → ADP [cytosol] + phosphoprotein [cytosol]. (No13), encoded by DYRK4.
- pmet_HMR_9577 [cytosol] + 1.7361 prot_Q8IVH8 [extracellular] → ADP [cytosol] + phosphoprotein [cytosol]. (No14), encoded by MAP4K3.
- pmet_HMR_9577 [cytosol] + 1.7361 prot_Q9Y4K4 [extracellular] → ADP [cytosol] + phosphoprotein [cytosol]. (No15), encoded by MAP4K5.
- 5.291e-05 prot_P49759 [extracellular] + pmet_HMR_9577 [cytosol] → ADP [cytosol] + phosphoprotein [cytosol]. (No16), encoded by CLK1.
- pmet_HMR_9577 [cytosol] + 2.8058e-05 prot_P24723 [extracellular] → ADP [cytosol] + phosphoprotein [cytosol]. (No17), encoded by PRKCH.
- pmet_HMR_9577 [cytosol] + 1.7361 prot_Q86Y07 [extracellular] → ADP [cytosol] + phosphoprotein [cytosol]. (No18), encoded by VRK2.
- 0.003268 prot_P46734 [extracellular] + pmet_HMR_9577 [cytosol] → ADP [cytosol] + phosphoprotein [cytosol]. (No19), encoded by MAP2K3.
- pmet_HMR_9577 [cytosol] + 1.7361 prot_O75962 [extracellular] → ADP [cytosol] + phosphoprotein [cytosol]. (No20), encoded by TRIO.
- pmet_HMR_9577 [cytosol] + 0.00028345 prot_P45984 [extracellular] → ADP [cytosol] + phosphoprotein [cytosol]. (No21), encoded by MAPK9.
- pmet_HMR_9577 [cytosol] + 5.0505e-06 prot_P19525 [extracellular] → ADP [cytosol] + phosphoprotein [cytosol]. (No22), encoded by EIF2AK2.
- pmet_HMR_9577 [cytosol] + 0.00099206 prot_O94921 [extracellular] → ADP [cytosol] + phosphoprotein [cytosol]. (No23), encoded by CDK14.
- pmet_HMR_9577 [cytosol] + 1.7361 prot_Q9BVS4 [extracellular] → ADP [cytosol] + phosphoprotein [cytosol]. (No24), encoded by RIOK2.
- pmet_HMR_9577 [cytosol] + 0.00099206 prot_Q00537 [extracellular] → ADP [cytosol] + phosphoprotein [cytosol]. (No25), encoded by CDK17.
- pmet_HMR_9577 [cytosol] + 1.7361 prot_Q9H4A3 [extracellular] → ADP [cytosol] + phosphoprotein [cytosol]. (No26), encoded by WNK1.
- pmet_HMR_9577 [cytosol] + 1.7361 prot_Q9H2X6 [extracellular] → ADP [cytosol] + phosphoprotein [cytosol]. (No27), encoded by HIPK2.
- pmet_HMR_9577 [cytosol] + 2.8058e-05 prot_Q16513 [extracellular] → ADP [cytosol] + phosphoprotein [cytosol]. (No28), encoded by PKN2.
- 0.003268 prot_P45985 [extracellular] + pmet_HMR_9577 [cytosol] → ADP [cytosol] + phosphoprotein [cytosol]. (No29), encoded by MAP2K4.
- pmet_HMR_9577 [cytosol] + 1.7361 prot_Q9H2G2 [extracellular] → ADP [cytosol] + phosphoprotein [cytosol]. (No30), encoded by SLK.
- pmet_HMR_9577 [cytosol] + 2.8058e-05 prot_Q04759 [extracellular] → ADP [cytosol] + phosphoprotein [cytosol]. (No31), encoded by PRKCQ.
- pmet_HMR_9577 [cytosol] + 0.00099206 prot_Q14004 [extracellular] → ADP [cytosol] + phosphoprotein [cytosol]. (No32), encoded by CDK13.
- pmet_HMR_9577 [cytosol] + 2.8058e-05 prot_Q05513 [extracellular] → ADP [cytosol] + phosphoprotein [cytosol]. (No33), encoded by PRKCZ.
- pmet_HMR_9577 [cytosol] + 1.7361 prot_Q13464 [extracellular] → ADP [cytosol] + phosphoprotein [cytosol]. (No34), encoded by ROCK1.
- pmet_HMR_9577 [cytosol] + 0.00028345 prot_Q16659 [extracellular] → ADP [cytosol] + phosphoprotein [cytosol]. (No35), encoded by MAPK6.
- pmet_HMR_9577 [cytosol] + 1.7361 prot_P19784 [extracellular] → ADP [cytosol] + phosphoprotein [cytosol]. (No36), encoded by CSNK2A2.
- pmet_HMR_9577 [cytosol] + 2.8058e-05 prot_Q9UQM7 [extracellular] → ADP [cytosol] + phosphoprotein [cytosol]. (No37), encoded by CAMK2A.
- pmet_HMR_9577 [cytosol] + 1.7361 prot_O95819 [extracellular] → ADP [cytosol] + phosphoprotein [cytosol]. (No38), encoded by MAP4K4.
- pmet_HMR_9577 [cytosol] + 1.4172e-05 prot_P17612 [extracellular] → ADP [cytosol] + phosphoprotein [cytosol]. (No39), encoded by PRKACA.
- pmet_HMR_9577 [cytosol] + 1.7361 prot_Q9UK32 [extracellular] → ADP [cytosol] + phosphoprotein [cytosol]. (No40), encoded by RPS6KA6.
- pmet_HMR_9577 [cytosol] + 1.7361 prot_Q15772 [extracellular] → ADP [cytosol] + phosphoprotein [cytosol]. (No41), encoded by SPEG.
- pmet_HMR_9577 [cytosol] + 1.7361 prot_Q7KZI7 [extracellular] → ADP [cytosol] + phosphoprotein [cytosol]. (No42), encoded by MARK2.
- pmet_HMR_9577 [cytosol] + 1.7361 prot_O94804 [extracellular] → ADP [cytosol] + phosphoprotein [cytosol]. (No43), encoded by STK10.
- pmet_HMR_9577 [cytosol] + 0.0010684 prot_O43283 [extracellular] → ADP [cytosol] + phosphoprotein [cytosol]. (No44), encoded by MAP3K13.
- pmet_HMR_9577 [cytosol] + 1.7361 prot_O60285 [extracellular] → ADP [cytosol] + phosphoprotein [cytosol]. (No45), encoded by NUAK1.
- pmet_HMR_9577 [cytosol] + 1.7361 prot_P27448 [extracellular] → ADP [cytosol] + phosphoprotein [cytosol]. (No46), encoded by MARK3.
- 0.003268 prot_O14733 [extracellular] + pmet_HMR_9577 [cytosol] → ADP [cytosol] + phosphoprotein [cytosol]. (No47), encoded by MAP2K7.
- pmet_HMR_9577 [cytosol] + 1.7361 prot_P10398 [extracellular] → ADP [cytosol] + phosphoprotein [cytosol]. (No48), encoded by ARAF.
- pmet_HMR_9577 [cytosol] + 1.7361 prot_Q9BUB5 [extracellular] → ADP [cytosol] + phosphoprotein [cytosol]. (No49), encoded by MKNK1.
- pmet_HMR_9577 [cytosol] + 0.00099206 prot_Q9UQ07 [extracellular] → ADP [cytosol] + phosphoprotein [cytosol]. (No50), encoded by MOK.
- pmet_HMR_9577 [cytosol] + 1.7361 prot_O94768 [extracellular] → ADP [cytosol] + phosphoprotein [cytosol]. (No51), encoded by STK17B.
- pmet_HMR_9577 [cytosol] + 1.7361 prot_Q8IYT8 [extracellular] → ADP [cytosol] + phosphoprotein [cytosol]. (No52), encoded by ULK2.
- pmet_HMR_9577 [cytosol] + 0.0010684 prot_Q9Y6R4 [extracellular] → ADP [cytosol] + phosphoprotein [cytosol]. (No53), encoded by MAP3K4.
- pmet_HMR_9577 [cytosol] + 1.7361 prot_Q6P0Q8 [extracellular] → ADP [cytosol] + phosphoprotein [cytosol]. (No54), encoded by MAST2.
- pmet_HMR_9577 [cytosol] + 1.7361 prot_Q9BQI3 [extracellular] → ADP [cytosol] + phosphoprotein [cytosol]. (No55), encoded by EIF2AK1.
- pmet_HMR_9577 [cytosol] + 0.00028345 prot_Q9UBE8 [extracellular] → ADP [cytosol] + phosphoprotein [cytosol]. (No56), encoded by NLK.
- pmet_HMR_9577 [cytosol] + 1.7361 prot_O14965 [extracellular] → ADP [cytosol] + phosphoprotein [cytosol]. (No57), encoded by AURKA.
- pmet_HMR_9577 [cytosol] + 1.7361 prot_Q8IW41 [extracellular] → ADP [cytosol] + phosphoprotein [cytosol]. (No58), encoded by MAPKAPK5.
- pmet_HMR_9577 [cytosol] + 1.7361 prot_Q9Y616 [extracellular] → ADP [cytosol] + phosphoprotein [cytosol]. (No59), encoded by IRAK3.
- pmet_HMR_9577 [cytosol] + 0.0010684 prot_Q9NYL2 [extracellular] → ADP [cytosol] + phosphoprotein [cytosol]. (No60), encoded by MAP3K20.
- pmet_HMR_9577 [cytosol] + 0.0010684 prot_Q13233 [extracellular] → ADP [cytosol] + phosphoprotein [cytosol]. (No61), encoded by MAP3K1.
- pmet_HMR_9577 [cytosol] + 1.7361 prot_Q96SB4 [extracellular] → ADP [cytosol] + phosphoprotein [cytosol]. (No62), encoded by SRPK1.
- pmet_HMR_9577 [cytosol] + 1.7361 prot_O00311 [extracellular] → ADP [cytosol] + phosphoprotein [cytosol]. (No63), encoded by CDC7.
- pmet_HMR_9577 [cytosol] + 1.7361 prot_O60307 [extracellular] → ADP [cytosol] + phosphoprotein [cytosol]. (No64), encoded by MAST3.
- pmet_HMR_9577 [cytosol] + 1.7361 prot_Q9HBH9 [extracellular] → ADP [cytosol] + phosphoprotein [cytosol]. (No65), encoded by MKNK2.
- pmet_HMR_9577 [cytosol] + 0.00028345 prot_P28482 [extracellular] → ADP [cytosol] + phosphoprotein [cytosol]. (No66), encoded by MAPK1.
- pmet_HMR_9577 [cytosol] + 0.00099206 prot_Q00532 [extracellular] → ADP [cytosol] + phosphoprotein [cytosol]. (No67), encoded by CDKL1.
- pmet_HMR_9577 [cytosol] + 1.7361 prot_Q99986 [extracellular] → ADP [cytosol] + phosphoprotein [cytosol]. (No68), encoded by VRK1.
- pmet_HMR_9577 [cytosol] + 1.7361 prot_O75582 [extracellular] → ADP [cytosol] + phosphoprotein [cytosol]. (No69), encoded by RPS6KA5.
- pmet_HMR_9577 [cytosol] + 1.7361 prot_Q13043 [extracellular] → ADP [cytosol] + phosphoprotein [cytosol]. (No70), encoded by STK4.
- pmet_HMR_9577 [cytosol] + 1.7361 prot_P68400 [extracellular] → ADP [cytosol] + phosphoprotein [cytosol]. (No71), encoded by CSNK2A1.
- pmet_HMR_9577 [cytosol] + 1.7361 prot_O14730 [extracellular] → ADP [cytosol] + phosphoprotein [cytosol]. (No72), encoded by RIOK3.
- pmet_HMR_9577 [cytosol] + 1.7361 prot_Q9P1W9 [extracellular] → ADP [cytosol] + phosphoprotein [cytosol]. (No73), encoded by PIM2.
- pmet_HMR_9577 [cytosol] + 0.00099206 prot_Q00536 [extracellular] → ADP [cytosol] + phosphoprotein [cytosol]. (No74), encoded by CDK16.
- pmet_HMR_9577 [cytosol] + 1.7361 prot_Q9Y6E0 [extracellular] → ADP [cytosol] + phosphoprotein [cytosol]. (No75), encoded by STK24.
- pmet_HMR_9577 [cytosol] + 0.00028345 prot_P27361 [extracellular] → ADP [cytosol] + phosphoprotein [cytosol]. (No76), encoded by MAPK3.
- pmet_HMR_9577 [cytosol] + 1.7361 prot_Q96BR1 [extracellular] → ADP [cytosol] + phosphoprotein [cytosol]. (No77), encoded by SGK3.
- pmet_HMR_9577 [cytosol] + 5.0505e-06 prot_O43353 [extracellular] → ADP [cytosol] + phosphoprotein [cytosol]. (No78), encoded by RIPK2.
- pmet_HMR_9577 [cytosol] + 1.7361 prot_Q13188 [extracellular] → ADP [cytosol] + phosphoprotein [cytosol]. (No79), encoded by STK3.
- pmet_HMR_9577 [cytosol] + 1.7361 prot_Q09013 [extracellular] → ADP [cytosol] + phosphoprotein [cytosol]. (No80), encoded by DMPK.
- pmet_HMR_9577 [cytosol] + 2.1368e-06 prot_Q8IV63 [extracellular] → ADP [cytosol] + phosphoprotein [cytosol]. (No81), encoded by VRK3.
- 5.291e-05 prot_Q9Y463 [extracellular] + pmet_HMR_9577 [cytosol] → ADP [cytosol] + phosphoprotein [cytosol]. (No82), encoded by DYRK1B.
- pmet_HMR_9577 [cytosol] + 1.7361 prot_P31751 [extracellular] → ADP [cytosol] + phosphoprotein [cytosol]. (No83), encoded by AKT2.
- pmet_HMR_9577 [cytosol] + 2.8058e-05 prot_Q9BZL6 [extracellular] → ADP [cytosol] + phosphoprotein [cytosol]. (No84), encoded by PRKD2.
- pmet_HMR_9577 [cytosol] + 1.7361 prot_Q9Y2H9 [extracellular] → ADP [cytosol] + phosphoprotein [cytosol]. (No85), encoded by MAST1.
- pmet_HMR_9577 [cytosol] + 0.00099206 prot_Q00534 [extracellular] → ADP [cytosol] + phosphoprotein [cytosol]. (No86), encoded by CDK6.
- pmet_HMR_9577 [cytosol] + 2.1368e-06 prot_Q9UGJ0 [extracellular] → ADP [cytosol] + phosphoprotein [cytosol]. (No87), encoded by PRKAG2.
- pmet_HMR_9577 [cytosol] + 1.7361 prot_P53667 [extracellular] → ADP [cytosol] + phosphoprotein [cytosol]. (No88), encoded by LIMK1.
- 5.291e-05 prot_Q15569 [extracellular] + pmet_HMR_9577 [cytosol] → ADP [cytosol] + phosphoprotein [cytosol]. (No89), encoded by TESK1.
- pmet_HMR_9577 [cytosol] + 0.00028345 prot_P45983 [extracellular] → ADP [cytosol] + phosphoprotein [cytosol]. (No90), encoded by MAPK8.